pseudo reaction in an organism or community that the file does not name
Subsystem of Model Exported from COBRA Toolbox (emilpaulitz/PCM), a genome-scale metabolic model of an organism or community that the file does not name. It holds 20 reactions.

- 0.1305 beta-Carotene + [PR010401] Chlorophyll_a + 0.3212 [PR010401] Chlorophyll_b + 0.1 (3Z)-Phytochromobilin + 0.0112 Zeaxanthin + 0.0112 Antheraxanthin + 0.1497 Lutein + 0.0596 neoxanthin + 0.0112 Violaxanthin + 0.1 epsilon-Carotene + 0.1 7,8-Dihydro-beta-carotene => Pigments in the chloroplast. PigmentPool (biomass), no gene assigned.
- 5 H2O, water + 10 Adenosine 5-triphosphate + 6 NADPH + 2.5 O2, oxygen + Glucose + 5 H+, proton + Lipid + NAD+ + Nucleotides lump metabolite + Secondary metabolites and precursors prod. in chloroplast + Pigments + Proteins + Starch, X+5 glucose units => 5 NADP+ + 10 Adenosine 5-diphosphate + 10 Orthophosphate in the chloroplast. BiomassRxn (biomass), no gene assigned.
- 0.301 L-Alanyl-tRNA + 0.225 L-Lysyl-tRNA + 0.377 L-Leucyl-tRNA + 0.262 L-Arginyl-tRNA(Arg) + 0.147 Glutaminyl-tRNA + 0.267 Glycyl-tRNA(Gly) + 0.094 L-Methionyl-tRNA + 0.341 L-Seryl-tRNA(Ser) + 0.257 L-Valyl-tRNA(Val) + 0.122 L-Prolyl-tRNA(Pro) + 0.105 L-Tyrosyl-tRNA(Tyr) + 0.209 L-Aspartyl-tRNA(Asp) + 0.252 L-Glutamyl-tRNA(Glu) + 0.094 L-Histidyl-tRNA(His) + 0.192 L-Threonyl-tRNA(Thr) + 0.073 L-Cysteinyl-tRNA(Cys) + 0.194 L-Isoleucyl-tRNA(Ile) + 0.162 L-Asparaginyl-tRNA(Asn) + 0.156 L-Phenylalanyl-tRNA(Phe) + 0.502 L-Tryptophanyl-tRNA(Trp) => 0.105 tRNA(Tyr) + 0.301 tRNA(Ala) + 0.262 tRNA(Arg) + 0.162 tRNA(Asn) + 0.209 tRNA(Asp) + 0.073 tRNA(Cys) + 0.147 tRNA(Gln) + 0.267 tRNA(Gly) + 0.094 tRNA(His) + 0.194 tRNA(Ile) + 0.377 tRNA(Leu) + 0.225 tRNA(Lys) + 0.094 tRNA(Met) + 0.156 tRNA(Phe) + 0.122 tRNA(Pro) + 0.341 tRNA(Ser) + 0.192 tRNA(Thr) + 0.502 tRNA(Trp) + 0.257 tRNA(Val) + Proteins + 0.252 tRNA(Glu) in the chloroplast. ProteinPool (biomass), no gene assigned.
- H2O, water + Adenosine 5-triphosphate + 0.446876 prot_standard => Adenosine 5-monophosphate + Diphosphate, Pyrophosphate + H+, proton in the chloroplast. ATP pyrophosphohydrolase (EC 3.1.4.1, 3.6.1.8, 3.6.1.9), no gene assigned.
- NADPH + NAD+ + 0.446876 prot_standard => NADH + NADP+ in the chloroplast. NADPH:NAD+ oxidoreductase (EC 1.6.1.1, 1.6.1.2, 1.6.1.3), no gene assigned.
- NADH + NADP+ + 0.446876 prot_standard => NADPH + NAD+ in the chloroplast. NADPH:NAD+ oxidoreductase (reversible) (EC 1.6.1.1, 1.6.1.2, 1.6.1.3), no gene assigned.
- Glucose + 0.446876 prot_standard => alpha-D-Glucose in the chloroplast. Convert general glucose to alpha-glucose, no gene assigned.
- Glucose + 0.446876 prot_standard => beta-D-Glucose in the chloroplast. Convert general glucose to beta-glucose, no gene assigned.
- Pyridoxal phosphate + Pyridoxal + Pyridoxine + Pyridoxamine + Pyridoxine phosphate + Pyridoxamine phosphate => B6 vitamers in the chloroplast. Pool for B6 vitamers, no gene assigned.
- B6 vitamers => Pyridoxal phosphate + Pyridoxal + Pyridoxine + Pyridoxamine + Pyridoxine phosphate + Pyridoxamine phosphate in the chloroplast. Pool for B6 vitamers (reversible), no gene assigned.
- B6 vitamers [chloroplast] + 0.1 FAD; Flavin adenine dinucleotide [chloroplast] + 0.1 Glutathione [chloroplast] + 0.1 FMN; Riboflavin-5-phosphate [chloroplast] + 0.1 5,6,7,8-Tetrahydrofolate [chloroplast] + 0.1 Riboflavin [cytosol] + 0.1 Geranyl_diphosphate [chloroplast] + 0.1 Geranylgeranyl_diphosphate [chloroplast] + 0.1 4-Aminobenzoate; p-ABA [cytosol] + 0.1 Isochorismate [cytosol] + 0.1 Thiamin monophosphate [chloroplast] + 0.1 Phylloquinone [chloroplast] + 0.1 alpha-Tocopherol [cytosol] + 0.1 Tetrahydropteroyltri-L-glutamate [chloroplast] + 0.1 S-Sulfo-L-cysteine [chloroplast] + 0.1 ent-Kaurene [cytosol] + 0.1 Strigol [cytosol] + 0.1 Plastoquinone-9 [chloroplast] + 0.1 Xanthoxin [cytosol] + 0.1 trans-Zeatin riboside [cytosol] + 0.1 Isoprene [chloroplast] + 0.1 Melatonin precursor export pseudo metabolite [chloroplast] => Secondary metabolites and precursors prod. in chloroplast [chloroplast]. precursorPool (biomass), no gene assigned.
- Secondary metabolites and precursors prod. in chloroplast [chloroplast] => B6 vitamers [chloroplast] + 0.1 FAD; Flavin adenine dinucleotide [chloroplast] + 0.1 Glutathione [chloroplast] + 0.1 FMN; Riboflavin-5-phosphate [chloroplast] + 0.1 5,6,7,8-Tetrahydrofolate [chloroplast] + 0.1 Riboflavin [cytosol] + 0.1 Geranyl_diphosphate [chloroplast] + 0.1 Geranylgeranyl_diphosphate [chloroplast] + 0.1 4-Aminobenzoate; p-ABA [cytosol] + 0.1 Isochorismate [cytosol] + 0.1 Thiamin monophosphate [chloroplast] + 0.1 Phylloquinone [chloroplast] + 0.1 alpha-Tocopherol [cytosol] + 0.1 Tetrahydropteroyltri-L-glutamate [chloroplast] + 0.1 S-Sulfo-L-cysteine [chloroplast] + 0.1 ent-Kaurene [cytosol] + 0.1 Strigol [cytosol] + 0.1 Plastoquinone-9 [chloroplast] + 0.1 Xanthoxin [cytosol] + 0.1 trans-Zeatin riboside [cytosol] + 0.1 Isoprene [chloroplast] + 0.1 Melatonin precursor export pseudo metabolite [chloroplast]. precursorPool (biomass) (reversible), no gene assigned.
- 0.31 dATP + 0.18 dGTP + 0.19 dCTP + 0.16 dTTP + 0.16 dUTP => Nucleotides lump metabolite in the chloroplast. nucelotidePool (biomass), no gene assigned.
- Nucleotides lump metabolite => 0.31 dATP + 0.18 dGTP + 0.19 dCTP + 0.16 dTTP + 0.16 dUTP in the chloroplast. nucelotidePool (biomass) (reversible), no gene assigned.
- Magnesium_cation [cytosol] => Magnesium_cation [chloroplast]. Magnesium Exchange, no gene assigned.
- Magnesium_cation [chloroplast] => Magnesium_cation [cytosol]. Magnesium Exchange (reversible), no gene assigned.
Boundary reactions, chloroplast, leaves the system: H2O, water; H+, proton; beta-Ionone; (2E,4E,6E)-7-Hydroxy-4-methylhepta-2,4,6-trienal.